1262893.0 (lanl/friendlyNets): Phenylalanine metabolism
Organism: Eubacterium sp. CAG:786
4 reactions and 10 genes.
The model file names no subsystems; reactions are grouped by the subsystem or pathway that their identifiers have in BiGG, VMH, KEGG or MetaCyc, so a group may be only a fragment of its pathway.

1. 2-phenylacetamide amidohydrolase, EC 3.5.1.4
   2-Phenylacetamide + H2O + H+ <=> PACT + NH3  (cytosol)
   Genes: CCY17202.1 or CCY17203.1

2. acetaldehyde:NAD+ oxidoreductase (CoA-acetylating), EC 1.2.1.10
   Acetaldehyde + NAD + CoA <=> NADH + Acetyl-CoA + H+  (cytosol)
   Genes: CCY16977.1 or CCY16977.1 or CCY18187.1

3. 4-hydroxy-2-oxopentanoate pyruvate-lyase (acetaldehyde-forming), EC 4.1.3.39
   Pyruvate + Acetaldehyde <=> 4-Hydroxy-2-oxovalerate  (cytosol)
   Genes: CCY17596.1

4. L-Phenylalanine:2-oxoglutarate aminotransferase, EC 2.6.1.1, 2.6.1.5, 2.6.1.57
   2-Oxoglutarate + L-Phenylalanine <=> L-Glutamate + Phenylpyruvate  (cytosol)
   Genes: CCY20878.1 or CCY20240.1 or CCY19182.1 or CCY19668.1 or CCY18020.1